Fatty acid elongation in Polymorphum gilvum (strain LMG 25793 / CGMCC 1.9160 / SL003B-26A1)
Subsystem of Path2Models BMID000000141269, a genome-scale metabolic model of Polymorphum gilvum (strain LMG 25793 / CGMCC 1.9160 / SL003B-26A1). It holds 26 reactions and 35 genes.
The model assigns no subsystems; reactions are grouped by the KEGG pathway of their KEGG reaction, so a group may be only a fragment of its pathway. Arrows are two-way because the pipeline did not curate directions.

1. butanoyl-CoA:acetyl-CoA C-butanoyltransferase, EC 2.3.1.155, 2.3.1.16, 2.3.1.9
   CoA + 3-oxohexanoyl-CoA <=> acetyl-CoA(4-) + butanoyl-CoA  (intracellular)
   Genes: SL003B_0202 or SL003B_1297 or SL003B_2515 or SL003B_3244 or SL003B_3535 or SL003B_2720
   KEGG R01177

2. Hexanoyl-CoA:acetyl-CoA C-acyltransferase, EC 2.3.1.155, 2.3.1.16, 2.3.1.9
   CoA + 3-oxooctanoyl-CoA <=> acetyl-CoA(4-) + hexanoyl-CoA  (intracellular)
   Genes: SL003B_2720
   KEGG R04747

3. Octanoyl-CoA:acetyl-CoA C-acyltransferase, EC 2.3.1.155, 2.3.1.16, 2.3.1.9
   CoA + 3-oxodecanoyl-CoA <=> acetyl-CoA(4-) + octanoyl-CoA(4-)  (intracellular)
   Genes: SL003B_2720
   KEGG R03778

4. Decanoyl-CoA:acetyl-CoA C-acyltransferase, EC 2.3.1.155, 2.3.1.16, 2.3.1.9
   CoA + 3-oxolauroyl-CoA <=> acetyl-CoA(4-) + decanoyl-CoA  (intracellular)
   Genes: SL003B_2720
   KEGG R04742

5. Lauroyl-CoA:acetyl-CoA C-acyltransferase, EC 2.3.1.155, 2.3.1.16, 2.3.1.9
   CoA + 3-oxotetradecanoyl-CoA <=> acetyl-CoA(4-) + lauroyl-CoA(4-)  (intracellular)
   Genes: SL003B_2720
   KEGG R03858

6. myristoyl-CoA:acetylCoA C-myristoyltransferase, EC 2.3.1.155, 2.3.1.16, 2.3.1.9
   CoA + 3-oxopalmitoyl-CoA(4-) <=> acetyl-CoA(4-) + myristoyl-CoA(4-)  (intracellular)
   Genes: SL003B_2720
   KEGG R03991

7. trans-Tetradec-2-enoyl-CoA reductase, EC 1.3.1.38, 1.3.1.8
   H(+) + NADPH + trans-tetradec-2-enoyl-CoA <=> myristoyl-CoA(4-) + NADP(+)  (intracellular)
   Genes: SL003B_0529 or SL003B_1859 or SL003B_3242 or SL003B_3921 or SL003B_4159
   KEGG R03989

8. hexadecanoyl-CoA:NADP+ trans-2-oxidoreductase, EC 1.3.1.38, 1.3.1.8
   H(+) + (E)-hexadec-2-enoyl-CoA + NADPH <=> NADP(+) + palmitoyl-CoA  (intracellular)
   Genes: SL003B_0529 or SL003B_1859 or SL003B_3242 or SL003B_3921 or SL003B_4159
   KEGG R01278

9. trans-Dodec-2-enoyl-CoA reductase, EC 1.3.1.38, 1.3.1.8
   H(+) + NADPH + trans-dodec-2-enoyl-CoA(4-) <=> lauroyl-CoA(4-) + NADP(+)  (intracellular)
   Genes: SL003B_0529 or SL003B_1859 or SL003B_3242 or SL003B_3921 or SL003B_4159
   KEGG R03856

10. trans-Dec-2-enoyl-CoA reductase, EC 1.3.1.38, 1.3.1.8
   H(+) + trans-dec-2-enoyl-CoA + NADPH <=> decanoyl-CoA + NADP(+)  (intracellular)
   Genes: SL003B_0529 or SL003B_1859 or SL003B_3242 or SL003B_3921 or SL003B_4159
   KEGG R04753

11. trans-Oct-2-enoyl-CoA reductase, EC 1.3.1.38, 1.3.1.8
   H(+) + NADPH + trans-oct-2-enoyl-CoA <=> octanoyl-CoA(4-) + NADP(+)  (intracellular)
   Genes: SL003B_0529 or SL003B_1859 or SL003B_3242 or SL003B_3921 or SL003B_4159
   KEGG R03776

12. trans-Hex-2-enoyl-CoA reductase, EC 1.3.1.38, 1.3.1.8
   H(+) + NADPH + trans-hex-2-enoyl-CoA <=> NADP(+) + hexanoyl-CoA  (intracellular)
   Genes: SL003B_0529 or SL003B_1859 or SL003B_3242 or SL003B_3921 or SL003B_4159
   KEGG R06985

13. acyl-CoA:NADP+ 2-oxidoreductase, EC 1.3.1.37, 1.3.1.38, 1.3.1.8, 1.3.1.93
   H(+) + trans-2,3-didehydroacyl-CoA + NADPH <=> acyl-CoA + NADP(+)  (intracellular)
   Genes: MetaCyc_GJ0L_357_MONOMER
   KEGG R00385, R00387

14. Palmitoyl-CoA hydrolase, EC 3.1.2.2, 3.1.2.22
   H2O + palmitoyl-CoA <=> H(+) + palmitate + CoA  (intracellular)
   Genes: SL003B_3459 or SL003B_0110 or SL003B_0443 or SL003B_0831 or SL003B_1460 or SL003B_2517 or MetaCyc_GJ0L_1064_MONOMER
   KEGG R01274

15. (S)-hydroxyhexanoyl-CoA:NAD+ oxidoreductase, EC 1.1.1.211, 1.1.1.35
   H(+) + NADH(2-) + 3-oxohexanoyl-CoA <=> (S)-3-hydroxyhexanoyl-CoA + NAD(+)  (intracellular)
   Genes: SL003B_3161 or SL003B_3245
   KEGG R04748

16. (S)-Hydroxyhexanoyl-CoA hydro-lyase, EC 4.2.1.-, 4.2.1.17, 4.2.1.74
   H2O + trans-hex-2-enoyl-CoA <=> (S)-3-hydroxyhexanoyl-CoA  (intracellular)
   Genes: SL003B_1910 or SL003B_3245 or SL003B_4332
   KEGG R04749

17. (S)-hydroxyoctanoyl-CoA:NAD+ oxidoreductase, EC 1.1.1.211, 1.1.1.35
   H(+) + NADH(2-) + 3-oxooctanoyl-CoA <=> (S)-3-hydroxyoctanoyl-CoA + NAD(+)  (intracellular)
   Genes: SL003B_3161 or SL003B_3245
   KEGG R04745

18. (S)-Hydroxyoctanoyl-CoA hydro-lyase, EC 4.2.1.17, 4.2.1.74
   H2O + trans-oct-2-enoyl-CoA <=> (S)-3-hydroxyoctanoyl-CoA  (intracellular)
   Genes: SL003B_1910 or SL003B_3245 or SL003B_4332
   KEGG R04746

19. (S)-hydroxydecanoyl-CoA:NAD+ oxidoreductase, EC 1.1.1.211, 1.1.1.35
   H(+) + NADH(2-) + 3-oxodecanoyl-CoA <=> (S)-3-hydroxydecanoyl-CoA + NAD(+)  (intracellular)
   Genes: SL003B_3161 or SL003B_3245
   KEGG R04743

20. (S)-Hydroxydecanoyl-CoA hydro-lyase, EC 4.2.1.17, 4.2.1.74
   H2O + trans-dec-2-enoyl-CoA <=> (S)-3-hydroxydecanoyl-CoA  (intracellular)
   Genes: SL003B_1910 or SL003B_3245 or SL003B_4332 or MetaCyc_GJ0L_384_MONOMER or MetaCyc_GJ0L_1650_MONOMER or MetaCyc_GJ0L_1885_MONOMER or MetaCyc_GJ0L_1937_MONOMER or MetaCyc_GJ0L_1971_MONOMER or MetaCyc_GJ0L_2492_MONOMER or MetaCyc_GJ0L_2553_MONOMER or MetaCyc_GJ0L_2910_MONOMER or MetaCyc_GJ0L_3337_MONOMER or MetaCyc_GJ0L_3597_MONOMER or MetaCyc_GJ0L_4381_MONOMER or MetaCyc_GJ0L_3847_MONOMER
   KEGG R04744

21. (S)-3-hydroxydodecanoyl-CoA:NAD+ oxidoreductase, EC 1.1.1.211, 1.1.1.35
   H(+) + NADH(2-) + 3-oxolauroyl-CoA <=> (S)-3-hydroxylauroyl-CoA + NAD(+)  (intracellular)
   Genes: SL003B_3161 or SL003B_3245
   KEGG R04741

22. (S)-3-Hydroxydodecanoyl-CoA hydro-lyase, EC 4.2.1.17, 4.2.1.74
   H2O + trans-dodec-2-enoyl-CoA(4-) <=> (S)-3-hydroxylauroyl-CoA  (intracellular)
   Genes: SL003B_1910 or SL003B_3245 or SL003B_4332
   KEGG R04170

23. (S)-3-Hydroxytetradecanoyl-CoA:NAD+ oxidoreductase, EC 1.1.1.211, 1.1.1.35
   H(+) + NADH(2-) + 3-oxotetradecanoyl-CoA <=> (S)-3-hydroxytetradecanoyl-CoA + NAD(+)  (intracellular)
   Genes: SL003B_3161 or SL003B_3245
   KEGG R04739

24. (S)-3-Hydroxytetradecanoyl-CoA hydro-lyase, EC 4.2.1.17, 4.2.1.74
   H2O + trans-tetradec-2-enoyl-CoA <=> (S)-3-hydroxytetradecanoyl-CoA  (intracellular)
   Genes: SL003B_1910 or SL003B_3245 or SL003B_4332
   KEGG R04740

25. (S)-3-Hydroxyhexadecanoyl-CoA:NAD+ oxidoreductase, EC 1.1.1.211, 1.1.1.35
   H(+) + NADH(2-) + 3-oxopalmitoyl-CoA(4-) <=> NAD(+) + (S)-3-hydroxypalmitoyl-CoA  (intracellular)
   Genes: SL003B_3161 or SL003B_3245
   KEGG R04737

26. (S)-3-Hydroxyhexadecanoyl-CoA hydro-lyase, EC 4.2.1.17, 4.2.1.74
   H2O + (E)-hexadec-2-enoyl-CoA <=> (S)-3-hydroxypalmitoyl-CoA  (intracellular)
   Genes: SL003B_1910 or SL003B_3245 or SL003B_4332
   KEGG R04738

Genes: SL003B_0202, SL003B_1297, SL003B_2515, SL003B_3244, SL003B_3535, SL003B_2720, SL003B_3161, SL003B_3245, SL003B_1910, SL003B_4332, MetaCyc_GJ0L_384_MONOMER, MetaCyc_GJ0L_1650_MONOMER, MetaCyc_GJ0L_1885_MONOMER, MetaCyc_GJ0L_1937_MONOMER, MetaCyc_GJ0L_1971_MONOMER, MetaCyc_GJ0L_2492_MONOMER, MetaCyc_GJ0L_2553_MONOMER, MetaCyc_GJ0L_2910_MONOMER, MetaCyc_GJ0L_3337_MONOMER, MetaCyc_GJ0L_3597_MONOMER, MetaCyc_GJ0L_4381_MONOMER, MetaCyc_GJ0L_3847_MONOMER, SL003B_3459, SL003B_0110, SL003B_0443, SL003B_0831, SL003B_1460, SL003B_2517, MetaCyc_GJ0L_1064_MONOMER, SL003B_0529, SL003B_1859, SL003B_3242, SL003B_3921, SL003B_4159, MetaCyc_GJ0L_357_MONOMER